One subsystem of filtered-Reactions.tbl (DriesClose/Validation-PaRMMoSaHN), a genome-scale metabolic model of an organism or community that the file does not name: 24 reactions and 4 genes.

1. (S)-3-Hydroxybutanoyl-CoA:NAD+ oxidoreductase, EC 1.1.1.35
   NAD + (S)-3-Hydroxybutyryl-CoA ⇌ H+ + NADH + Acetoacetyl-CoA  (cytosol)
   Genes: NOEMGP_10635 or NOEMGP_14205 or NOEMGP_15045
   KEGG R01975; MetaNetX MNXR100541

2. (S)-3-Hydroxyhexadecanoyl-CoA:NAD+ oxidoreductase, EC 1.1.1.35
   NAD + (S)-3-Hydroxyhexadecanoyl-CoA ⇌ H+ + NADH + 3-Oxopalmitoyl-CoA  (cytosol)
   Genes: NOEMGP_10635 or NOEMGP_14205 or NOEMGP_15045
   KEGG R04737; MetaNetX MNXR100548

3. (S)-3-Hydroxydodecanoyl-CoA:NAD+ oxidoreductase, EC 1.1.1.35
   NAD + (S)-3-Hydroxydodecanoyl-CoA ⇌ H+ + NADH + 3-Oxododecanoyl-CoA  (cytosol)
   Genes: NOEMGP_10635 or NOEMGP_14205 or NOEMGP_15045
   KEGG R04741; MetaNetX MNXR100546

4. (S)-Hydroxydecanoyl-CoA:NAD+ oxidoreductase, EC 1.1.1.35
   NAD + (S)-Hydroxydecanoyl-CoA ⇌ H+ + NADH + 3-Oxodecanoyl-CoA  (cytosol)
   Genes: NOEMGP_10635 or NOEMGP_14205 or NOEMGP_15045
   KEGG R04743; MetaNetX MNXR100545

5. (S)-Hydroxyoctanoyl-CoA:NAD+ oxidoreductase, EC 1.1.1.35
   NAD + (S)-Hydroxyoctanoyl-CoA ⇌ H+ + NADH + 3-Oxooctanoyl-CoA  (cytosol)
   Genes: NOEMGP_10635 or NOEMGP_14205 or NOEMGP_15045
   KEGG R04745; MetaNetX MNXR100544

6. (S)-Hydroxyhexanoyl-CoA:NAD+ oxidoreductase, EC 1.1.1.35
   NAD + (S)-Hydroxyhexanoyl-CoA ⇌ H+ + NADH + 3-Oxohexanoyl-CoA  (cytosol)
   Genes: NOEMGP_10635 or NOEMGP_14205 or NOEMGP_15045
   KEGG R04748; MetaNetX MNXR100543

7. 3alpha,7alpha,24-trihydroxy-5beta-cholestanoyl-CoA:NAD+ oxidoreductase, EC 1.1.1.35
   NAD + 3alpha,7alpha,24-Trihydroxy-5beta-cholestanoyl-CoA ⇌ H+ + NADH + 3alpha,7alpha-Dihydroxy-5beta-24-oxocholestanoyl-CoA  (cytosol)
   Genes: NOEMGP_10635 or NOEMGP_14205 or NOEMGP_15045
   KEGG R04810; MetaNetX MNXR109134

8. 3alpha,7alpha,12alpha,24-tetrahydroxy-5beta-cholestanoyl-CoA:NAD+ oxidoreductase, EC 1.1.1.35
   NAD + 3alpha,7alpha,12alpha,24-Tetrahydroxy-5beta-cholestanoyl-CoA ⇌ H+ + NADH + 3alpha,7alpha,12alpha-Trihydroxy-5beta-24-oxocholestanoyl-CoA  (cytosol)
   Genes: NOEMGP_10635 or NOEMGP_14205 or NOEMGP_15045
   KEGG R04812; MetaNetX MNXR109136

9. 3alpha,7alpha,12alpha,24-tetrahydroxy-5beta-cholestanoyl-CoA:NAD+ oxidoreductase, EC 1.1.1.35
   NAD + (24R,25R)-3alpha,7alpha,12alpha,24-Tetrahydroxy-5beta-cholestan-26- oyl-CoA ⇌ H+ + NADH + 3alpha,7alpha,12alpha-Trihydroxy-5beta-24-oxocholestanoyl-CoA  (cytosol)
   Genes: NOEMGP_10635 or NOEMGP_14205 or NOEMGP_15045

10. (3S)-3-Hydroxyacyl-CoA:NAD+ oxidoreductase, EC 1.1.1.35
   NAD + (Hydroxymethylphenyl)succinyl-CoA ⇌ H+ + NADH + Benzoylsuccinyl-CoA  (cytosol)
   Genes: NOEMGP_10635 or NOEMGP_14205 or NOEMGP_15045
   KEGG R05575; MetaNetX MNXR109693

11. (S)-3-hydroxyacyl-CoA:NAD+ oxidoreductase, EC 1.1.1.35
   H+ + NADH + 3-Oxoadipyl-CoA → NAD + (3S)-3-Hydroxyadipyl-CoA  (cytosol)
   Genes: NOEMGP_10635 or NOEMGP_14205 or NOEMGP_15045
   KEGG R06941; MetaNetX MNXR100555

12. (3S)-3-Hydroxyacyl-CoA:NAD+ oxidoreductase, EC 1.1.1.35
   NAD + (S)-3-Hydroxyacyl-CoA ⇌ H+ + NADH + 3-Oxoacyl-CoA  (cytosol)
   Genes: NOEMGP_10635 or NOEMGP_14205 or NOEMGP_15045
   KEGG R01778; MetaNetX MNXR100551

13. (S)-3-Hydroxytetradecanoyl-CoA:NAD+ oxidoreductase, EC 1.1.1.35
   H+ + NADH + 3-Oxotetradecanoyl-CoA → NAD + (S)-3-Hydroxytetradecanoyl-CoA  (cytosol)
   Genes: NOEMGP_10635 or NOEMGP_14205 or NOEMGP_15045
   KEGG R04739; MetaNetX MNXR100547

14. rxn07680, EC 1.1.1.35
   NAD + 3-Hydroxy-OPC8-CoA ⇌ H+ + NADH + 3-Oxo-OPC8-CoA  (cytosol)
   Genes: NOEMGP_10635 or NOEMGP_14205 or NOEMGP_15045
   KEGG R07890; MetaNetX MNXR111473

15. rxn07684, EC 1.1.1.35
   NAD + 3-Hydroxy-OPC6-CoA ⇌ H+ + NADH + 3-Oxo-OPC6-CoA  (cytosol)
   Genes: NOEMGP_10635 or NOEMGP_14205 or NOEMGP_15045
   KEGG R07894; MetaNetX MNXR111477

16. rxn07688, EC 1.1.1.35
   NAD + 3-Hydroxy-OPC4-CoA ⇌ H+ + NADH + 3-Oxo-OPC4-CoA  (cytosol)
   Genes: NOEMGP_10635 or NOEMGP_14205 or NOEMGP_15045
   KEGG R07898; MetaNetX MNXR111481

17. 3-hydroxy-5-methylhex-4-enoyl-CoA:NAD+ oxidoreductase, EC 1.1.1.35
   NAD + 3-Hydroxy-5-methylhex-4-enoyl-CoA ⇌ H+ + NADH + 5-Methyl-3-oxo-4-hexenoyl-CoA  (cytosol)
   Genes: NOEMGP_10635 or NOEMGP_14205 or NOEMGP_15045
   KEGG R08094; MetaNetX MNXR111673

18. 3-hydroxyacyl-CoA dehydrogenase (3-oxooctadecanoyl-CoA), EC 1.1.1.35
   NAD + (S)-3-Hydroxyoctadecanoyl-CoA → H+ + NADH + 3-Oxostearoyl-CoA  (cytosol)
   Genes: NOEMGP_10635 or NOEMGP_14205 or NOEMGP_15045

19. acyl-CoA oxidase (octadecanoyl-CoA), peroxisomal, EC 1.3.3.6
   H+ + O2 + strcoa → H2O2 + (2E)-Octadecenoyl-CoA  (cytosol)
   Genes: NOEMGP_14465

20. acyl-CoA oxidase (hexadecanoyl-CoA), peroxisomal, EC 1.3.3.6
   O2 + Palmitoyl-CoA → H2O2 + (2E)-Hexadecenoyl-CoA  (cytosol)
   Genes: NOEMGP_14465

21. acyl-CoA oxidase, EC 1.3.3.6
   O2 + Myristoyl-CoA → H2O2 + (2E)-Tetradecenoyl-CoA  (cytosol)
   Genes: NOEMGP_14465

22. acyl-CoA oxidase (dodecanoyl-CoA), peroxisomal, EC 1.3.3.6
   O2 + Lauroyl-CoA → H2O2 + (2E)-Dodecenoyl-CoA  (cytosol)
   Genes: NOEMGP_14465

23. acyl-CoA oxidase (decanoyl-CoA), peroxisomal, EC 1.3.3.6
   O2 + Decanoyl-CoA → H2O2 + (2E)-Decenoyl-CoA  (cytosol)
   Genes: NOEMGP_14465

24. 3-Hydroxy-2-methylpropanoate:NAD+ oxidoreductase, EC 1.1.1.35
   NAD + (2R)-3-hydroxy-2-methylpropanoate ⇌ H+ + NADH + (2S)-2-methyl-3-oxopropanoate  (cytosol)
   Genes: NOEMGP_10635 or NOEMGP_14205 or NOEMGP_15045

Subsystem: methyl ketone biosynthesis (engineered)